One subsystem of 2702.464 (emmamglass/bacterialvaginosis_interactions), a genome-scale metabolic model of Gardnerella vaginalis: 3 reactions and 4 genes.
The model file names no subsystems; reactions are grouped by the subsystem or pathway that their identifiers have in BiGG, VMH, KEGG or MetaCyc, so a group may be only a fragment of its pathway.
Gene identifiers with a prefix, such as gva:HMPREF0424_0902, appear to be sequence matches in KEGG and can belong to other species.

- D-fructose-6-phosphate + Glyceraldehyde3-phosphate <-> D-Xylulose5-phosphate + D-Erythrose4-phosphate in the cytosol. Transketolase, Putative (EC 2.2.1.1), encoded by gva:HMPREF0424_0902 or apv:Apar_0129.
- Glycerone-phosphate + D-Erythrose4-phosphate <-> Sedoheptulose 1,7-bisphosphate in the cytosol. Sedoheptulose 1,7-Bisphosphate D-Glyceraldehyde-3-Phosphate-Lyase (EC 4.1.2.-, 4.1.2.13), encoded by gva:HMPREF0424_0114.
- 6-O-phosphonato-beta-D-fructofuranose + Phosphate -> H2O + Acetylphosphate + D-Erythrose4-phosphate in the cytosol. D-fructose-6-phosphate D-erythrose-4-phosphate-lyase (adding phosphate, acetyl-phosphate-forming) (EC 4.1.2.22), encoded by gvg:HMPREF0421_20576.

Genes: gva:HMPREF0424_0902, apv:Apar_0129, gva:HMPREF0424_0114, gvg:HMPREF0421_20576

Subsystem: Carbon fixation in photosynthetic organisms